Cardiolipin Biosynthesis CL(20:4(5Z,8Z,11Z,14Z)/18:2(9Z,12Z)/14:0/16:1(9Z)) (SMP0704064)

Organism: Rattus norvegicus
Category: Metabolite Pathway / Metabolic
Propagated by homology from SMP0242846

Description:
Cardiolipin (CL) is an important component of the inner mitochondrial membrane where it constitutes about 20% of the total lipid composition. It is essential for the optimal function of numerous enzymes that are involved in mitochondrial energy metabolism (Wikipedia). Cardiolipin biosynthesis occurs mainly in the mitochondria, but there also exists an alternative synthesis route for CDP-diacylglycerol that takes place in the endoplasmic reticulum. This second route may supplement this pathway. All membrane-localized enzymes are coloured dark green in the image. First, dihydroxyacetone phosphate (or glycerone phosphate) from glycolysis is used by the cytosolic enzyme glycerol-3-phosphate dehydrogenase [NAD(+)] to synthesize sn-glycerol 3-phosphate. Second, the mitochondrial outer membrane enzyme glycerol-3-phosphate acyltransferase esterifies an acyl-group to the sn-1 position of sn-glycerol 3-phosphate to form 1-acyl-sn-glycerol 3-phosphate (lysophosphatidic acid or LPA). Third, the enzyme 1-acyl-sn-glycerol-3-phosphate acyltransferase converts LPA into phosphatidic acid (PA or 1,2-diacyl-sn-glycerol 3-phosphate) by esterifying an acyl-group to the sn-2 position of the glycerol backbone. PA is then transferred to the inner mitochondrial membrane to continue cardiolipin synthesis. Fourth, magnesium-dependent phosphatidate cytidylyltransferase catalyzes the conversion of PA into CDP-diacylglycerol. Fifth, CDP-diacylglycerol--glycerol-3-phosphate 3-phosphatidyltransferase synthesizes phosphatidylglycerophosphate (PGP). Sixth, phosphatidylglycerophosphatase and protein-tyrosine phosphatase dephosphorylates PGP to form phosphatidylglycerol (PG). Last, cardiolipin synthase catalyzes the synthesis of cardiolipin by transferring a phosphatidyl group from a second CDP-diacylglycerol to PG. It requires a divalent metal cation cofactor.

References:
PMID 15057822, PMID 22673903, PMID 15489334, PMID 15632090